N-glycan degradation in Escherichia coli JB1 95
Subsystem of AGORA2 Escherichia coli JB1 95, a genome-scale metabolic model of Escherichia coli JB1 95, version 2.01. It holds 7 reactions and 7 genes.

1. CMP-N-acetylneuraminate:alpha-N-acetylneuraminyl-2,3-beta-D-galactoside alpha-2,8-N-acetylneuraminyltransferase (ANANBGANANT)
   CMP-N-acetyl-beta-neuraminate(2-) + alpha-N-acetylneuraminosyl-(2->3)-beta-D-galactosyl-(1->4)-beta-D-glucosylceramide(1-) <-> CMP + GD3 + H+  (cytosol)
   Genes: WP_000347235.1 or ECJB195_RS01750

2. CMP-N-acetylneuraminate:alpha-N-acetylneuraminyl-2,3-beta-D-galactoside alpha-2,8-N-acetylneuraminyltransferase (ANANGAANT)
   alpha-N-Acetylneuraminyl-2,3-beta-D-galactosyl-R + CMP-N-acetyl-beta-neuraminate(2-) <-> alpha-N-Acetylneuraminyl-2,8-alpha-N-acetylneuraminyl-2,3-beta-D- galactosyl-R + CMP + H+  (cytosol)
   Genes: ECJB195_RS01750 or WP_000347235.1

3. Acylneuraminyl hydrolase (ANH)
   N-acetylneuraminate + GT1b <-> GQ1 + H2O  (cytosol)
   Genes: WP_000871517.1

4. Acylneuraminyl hydrolase (ANMNLH)
   N-acetylneuraminate + D-galactosyl-N-acylsphingosine + H+ <-> N-Acetylneuraminyl-Galactosylceramide + H2O  (cytosol)
   Genes: WP_000871517.1

5. beta-L-galactose-1-phosphate phosphohydrolase (BGALPPH)
   D-galactopyranose 1-phosphate + H2O <-> L-Galactose + phosphate  (cytosol)
   Genes: WP_001344715.1

6. D-Galactosyl-N-acetyl-D-galactosaminyl-(N-acetylneuraminyl)-D- galactosyl-D-glucosylceramide galactohydrolase (GAGDGGCGH)
   ganglioside GM1 + H2O <-> N-Acetyl-D-galactosaminyl-1,4-beta-N-acetylneuraminyl-2,3-alpha-D- galactosyl-1,4-beta-D-glucosylceramide + D-Galactose  (cytosol)
   Genes: ECJB195_RS06205

7. UDP-alpha-D-galactose:D-galactosyl-(1->4)-beta-D-glucosyl-R 3-beta-galactosyltransferase (GALGGT)
   D-Galactosyl-1,4-beta-D-glucosyl-R + UDP-D-galactose(2-) <-> D-Galactosyl-1,3-beta-D-galactosyl-1,4-beta-D-glucosyl-R + H+ + UDP  (cytosol)
   Genes: WP_000139660.1 or ECJB195_RS03335

Genes: WP_000347235.1, ECJB195_RS01750, WP_000871517.1, WP_001344715.1, ECJB195_RS06205, WP_000139660.1, ECJB195_RS03335